Chlamydomonas_reinhardtii_CC4414_GSMM (pramotec/GSMN_chlamy): Galactose metabolism
Organism: Chlamydomonas reinhardtii
26 reactions and 37 genes.

1. epimelibiose galactohydrolase, EC 3.2.1.22
   Epimelibiose + H2O => D-Galactose + D-Mannose  (chloroplast)
   Genes: g1630.t1 or g6439.t1 or g6441.t1 or g6439.t1
   Note: Included by getModelFromHomology

2. galactokinase, chloroplast, EC 2.7.1.6
   ATP + D-Galactose => ADP + alpha-D-Galactose 1-phosphate + H+  (chloroplast)
   Genes: g9.t1
   Note: Included by getModelFromHomology

3. galactokinase, EC 2.7.1.6
   ATP + D-Galactose => ADP + alpha-D-Galactose 1-phosphate + H+  (cytosol)
   Genes: g10576.t1 or g4159.t1 or g9.t1
   Note: Included by getModelFromHomology

4. Galactokinase, EC 2.7.1.6
   atp + gal <=> adp + gal1p + h  (cytosol)
   Genes: g10576.t1 or g1659.t1 or g4159.t1 or g5103.t1

5. Galactose 1 phosphate uridylyltransferase, EC 2.7.7.10, 2.7.7.64
   gal1p + h + utp <=> ppi + udpgal  (cytosol)
   Genes: g7156.t1

6. UDPglucose 4-epimerase, EC 5.1.3.2
   udpg <=> udpgal  (cytosol)
   Genes: g13531.t1 or g5566.t1 or g5712.t1

7. galactose oxidase, EC 1.1.3.9
   D-Galactose + H2O + O2 => D-Galactonate + Hydrogen peroxide + H+  (nucleus)
   Genes: g11663.t1 or g12188.t1 or g12613.t1 or g14345.t1 or g16529.t1 or g452.t1 or g4957.t1
   Note: Included by getModelFromHomology

8. UTP-glucose-1-phosphate uridylyltransferase (irreversible), EC 2.7.7.64, 2.7.7.9
   g1p + h + utp => ppi + udpg  (cytosol)
   Genes: g17252.t1 or g19102.t1 or g7156.t1

9. galactosylglycerol galactohydrolase, EC 3.2.1.22
   Galactosylglycerol + H2O => D-Galactose + Glycerol  (chloroplast)
   Genes: g1630.t1 or g6439.t1 or g6441.t1
   Note: Included by getModelFromHomology

10. Glucuronokinase
   ATP + D-Glucuronate => ADP + D-Glucuronate 1-phosphate  (cytosol)
   Genes: g9.t1
   Note: Included by getModelFromHomology

11. Lactose galactohydrolase, EC 3.2.1.108, 3.2.1.23
   H2O + Lactose => D-Galactose + alpha-D-glucose  (chloroplast)
   Genes: g12547.t1 or g12805.t1 or g18233.t1 or g2182.t1 or g7181.t1 or g7182.t1 or g15998.t1 or g16996.t1 or g5505.t1
   Note: Included by getModelFromHomology

12. Melibiitol galactohydrolase, EC 3.2.1.22
   H2O + melibiitol => D-Galactose + D-Sorbitol  (chloroplast)
   Genes: g1630.t1 or g6439.t1 or g6441.t1
   Note: Included by getModelFromHomology

13. 3-O-alpha-D-Galactosyl-1D-myo-inositol galactohydrolase, EC 3.2.1.22
   1-alpha-D-Galactosyl-myo-inositol + H2O => D-Galactose + myo-Inositol  (chloroplast)
   Genes: g1630.t1 or g6439.t1 or g6441.t1
   Note: Included by getModelFromHomology

14. UDP-glucose 4-epimerase, EC 5.1.3.2
   UDP-glucose <=> UDP-galactose  (cytosol)
   Genes: g5566.t1 or g5712.t1
   Note: Included by getModelFromHomology

15. inositol 3-alpha-galactosyltransferase, EC 2.4.1.123
   myo-Inositol + UDP-galactose => 1-alpha-D-Galactosyl-myo-inositol + H+ + UDP  (cytosol)
   Genes: g11991.t1 or g16473.t1
   Note: Included by getModelFromHomology

16. 1-alpha-D-Galactosyl-myo-inositol:sucrose, EC 2.4.1.82
   1-alpha-D-Galactosyl-myo-inositol + Sucrose => myo-Inositol + Raffinose  (cytosol)
   Note: additional rxns from iCre1355 model

17. galactinol---raffinose galactosyltransferase, EC 2.4.1.67
   1-alpha-D-Galactosyl-myo-inositol + Raffinose => myo-Inositol + stachyose  (chloroplast)
   Genes: g6439.t1 or g6441.t1
   Note: Included by getModelFromHomology

18. stachyose fructohydrolase
   H2O + stachyose => beta-D-fructose + manninotriose  (chloroplast)
   Genes: g388.t1 or g8517.t1 or g8518.t1 or g3539.t1
   Note: Included by getModelFromHomology

19. manninotriose galactohydrolase, EC 3.2.1.22
   H2O + manninotriose => D-Galactose + Melibiose  (chloroplast)
   Genes: g1630.t1 or g6439.t1 or g6441.t1
   Note: Included by getModelFromHomology

20. melibiose galactohydrolase (glc-A)
   H2O + Melibiose => D-Galactose + alpha-D-glucose  (chloroplast)
   Genes: g1630.t1 or g6439.t1 or g6441.t1
   Note: Included by getModelFromHomology

21. melibiose galactohydrolase (glc-B), EC 3.2.1.22
   H2O + Melibiose => D-Galactose + beta-D-glucose  (chloroplast)
   Genes: g1630.t1 or g6439.t1 or g6441.t1
   Note: Included by getModelFromHomology

22. stachyose galactohydrolase, EC 3.2.1.22, 3.2.1.26
   H2O + stachyose => D-Galactose + Raffinose  (chloroplast)
   Genes: g1630.t1 or g6439.t1 or g6441.t1
   Note: Included by getModelFromHomology

23. raffinose fructohydrolase
   H2O + Raffinose => beta-D-fructose + Melibiose  (chloroplast)
   Genes: g388.t1 or g8517.t1 or g8518.t1 or g3539.t1
   Note: Included by getModelFromHomology

24. Raffinose galactohydrolase, EC 3.2.1.22
   H2O + Raffinose => D-Galactose + Sucrose  (chloroplast)
   Genes: g1630.t1 or g6439.t1 or g6441.t1 or g6439.t1
   Note: Included by getModelFromHomology

25. sucrose glucohydrolase (glc-A), EC 3.2.1.20, 3.2.1.26, 3.2.1.48
   H2O + Sucrose => beta-D-fructose + alpha-D-glucose  (chloroplast)
   Genes: g2461.t1
   Note: Included by getModelFromHomology

26. sucrose glucohydrolase (glc-B)
   H2O + Sucrose => beta-D-fructose + beta-D-glucose  (chloroplast)
   Genes: g2461.t1
   Note: Included by getModelFromHomology

Genes: g1630.t1, g6439.t1, g6441.t1, g10576.t1, g4159.t1, g9.t1, g1659.t1, g5103.t1, g11663.t1, g12188.t1, g12613.t1, g14345.t1, g16529.t1, g452.t1, g4957.t1, g7156.t1, g17252.t1, g19102.t1, g11991.t1, g16473.t1, g12547.t1, g12805.t1, g18233.t1, g2182.t1, g7181.t1, g7182.t1, g15998.t1, g16996.t1, g5505.t1, g388.t1, g8517.t1, g8518.t1, g3539.t1, g2461.t1, g13531.t1, g5566.t1, g5712.t1